One subsystem of 1572656.0 (lanl/friendlyNets), a genome-scale metabolic model of Ruminococcaceae bacterium CPB6: 3 reactions and 4 genes.
The model file names no subsystems; reactions are grouped by the subsystem or pathway that their identifiers have in BiGG, VMH, KEGG or MetaCyc, so a group may be only a fragment of its pathway.

1. (3R)-3-Hydroxybutanoyl-CoA hydro-lyase, EC 4.2.1.55
   (R)-3-Hydroxybutanoyl-CoA <=> Crotonyl-CoA + H2O  (cytosol)
   Genes: WP_086035923.1

2. (R,R)-tartrate hydro-lyase (oxaloacetate-forming), EC 4.2.1.32
   Tartrate => H2O + Oxaloacetate  (cytosol)
   Genes: WP_086036128.1 or WP_086036867.1

3. 2-Phosphoglycolate phosphohydrolase, EC 3.1.3.18
   2-Phosphoglycolate + H2O => Glycolate + Phosphate  (cytosol)
   Genes: WP_086034981.1

Genes: WP_086035923.1, WP_086036128.1, WP_086036867.1, WP_086034981.1

Subsystem: Glyoxylate and dicarboxylate metabolism